Cardiolipin Biosynthesis CL(13:0/i-17:0/a-21:0/i-24:0) (SMP0272734)

Organism: Mus musculus
Category: Metabolite Pathway / Metabolic

Summary:
Cardiolipin (CL) is an important component of the inner mitochondrial membrane where it constitutes about 20% of the total lipid composition. It is essential for the optimal function of numerous enzymes that are involved in mitochondrial energy metabolism (Wikipedia). Cardiolipin biosynthesis occurs mainly in the mitochondria, but there also exists an alternative synthesis route for CDP-diacylglycerol that takes place in the endoplasmic reticulum. This second route may supplement this pathway. All membrane-localized enzymes are coloured dark green in the image. First, dihydroxyacetone phosphate (or glycerone phosphate) from glycolysis is used by the cytosolic enzyme glycerol-3-phosphate dehydrogenase [NAD(+)] to synthesize sn-glycerol 3-phosphate. Second, the mitochondrial outer membrane enzyme glycerol-3-phosphate acyltransferase esterifies an acyl-group to the sn-1 position of sn-glycerol 3-phosphate to form 1-acyl-sn-glycerol 3-phosphate (lysophosphatidic acid or LPA). Third, the enzyme 1-acyl-sn-glycerol-3-phosphate acyltransferase converts LPA into phosphatidic acid (PA or 1,2-diacyl-sn-glycerol 3-phosphate) by esterifying an acyl-group to the sn-2 position of the glycerol backbone. PA is then transferred to the inner mitochondrial membrane to continue cardiolipin synthesis. Fourth, magnesium-dependent phosphatidate cytidylyltransferase catalyzes the conversion of PA into CDP-diacylglycerol. Fifth, CDP-diacylglycerol--glycerol-3-phosphate 3-phosphatidyltransferase synthesizes phosphatidylglycerophosphate (PGP). Sixth, phosphatidylglycerophosphatase and protein-tyrosine phosphatase dephosphorylates PGP to form phosphatidylglycerol (PG). Last, cardiolipin synthase catalyzes the synthesis of cardiolipin by transferring a phosphatidyl group from a second CDP-diacylglycerol to PG. It requires a divalent metal cation cofactor.

References:
PMID 3027100, PMID 3755721, PMID 3015943, PMID 1721057, PMID 16682971, PMID 16141072